One subsystem of Agrobacterium_tumefaciens_str._C58_SEED_model (yw595/SEED), a genome-scale metabolic model of Agrobacterium fabrum str. C58: 26 reactions and 16 genes.

- NADP + Precorrin 6B <=> NADPH + H+ + Precorrin 6A in the cytosol. precorrin-6Y:NADP+ oxidoreductase (EC 1.3.1.54), encoded by peg.2088.
- ATP + 1-Aminopropan-2-ol + Adenosylcobyric acid <=> ADP + Phosphate + H+ + Adenosyl cobinamide in the cytosol. adenosylcobyric acid:(R)-1-aminopropan-2-ol ligase (ADP-forming) (EC 6.3.1.10), encoded by peg.2098.
- ATP + Adenosyl cobinamide <=> ADP + H+ + Adenosyl cobinamide phosphate in the cytosol. Adenosyl cobinamide kinase (EC 2.7.1.156), encoded by peg.2594.
- ATP + (R)-1-Aminopropan-2-yl phosphate + Adenosylcobyric acid <=> ADP + Phosphate + 2 H+ + Adenosyl cobinamide phosphate in the cytosol. adenosylcobyric acid:(R)-1-aminopropan-2-yl phosphate ligase (EC 6.3.1.10), encoded by peg.2098.
- GTP + Adenosyl cobinamide <=> GDP + H+ + Adenosyl cobinamide phosphate in the cytosol. rxn04413 (EC 2.7.1.156), encoded by peg.2594.
- ATP + Cobinamide <=> Triphosphate + Adenosyl cobinamide in the cytosol. ATP:cobinamide Cobeta-adenosyltransferase (EC 2.5.1.17), encoded by (peg.2096) or (peg.4165).
- ATP + Cob(I)yrinate diamide <=> Triphosphate + Adenosyl cobyrinate diamide in the cytosol. ATP:cob(I)yrinic acid-a,c-diamide Cobeta-adenosyltransferase (EC 2.5.1.17), encoded by (peg.2096) or (peg.4165).
- ATP + Cbl <=> Calomide + Triphosphate in the cytosol. cob(I)alamin adenosyltransferase (EC 2.5.1.17), encoded by (peg.2096) or (peg.4165).
- S-Adenosyl-L-methionine + H+ + Precorrin 2 <=> S-Adenosyl-homocysteine + Precorrin 3A in the cytosol. S-Adenosyl-L-methionine:precorrin-4 C20-methyltransferase (EC 2.1.1.130), encoded by peg.2090.
- S-Adenosyl-L-methionine + Cobalt-precorrin 6B <=> S-Adenosyl-homocysteine + H+ + Cobalt-precorrin 7 in the cytosol. rxn07588 (EC 2.1.1.-, 2.1.1.132), encoded by peg.2087.
- S-Adenosyl-L-methionine + Cobalt-precorrin 4 <=> S-Adenosyl-homocysteine + Cobalt-precorrin 5 in the cytosol. cobalt-precorrin-4 methyltransferase (EC 2.1.1.133), encoded by peg.2085.
- S-Adenosyl-L-methionine + Cobalt-precorrin 7 <=> CO2 + S-Adenosyl-homocysteine + Cobalt-precorrin 8 in the cytosol. rxn07589 (EC 2.1.1.196), encoded by peg.2087.
- S-Adenosyl-L-methionine + Cobalt-precorrin 2 <=> S-Adenosyl-homocysteine + H+ + Cobalt-precorrin 3 in the cytosol. S-adenosyl-L-methionine:cobalt-factor-II C20-methyltransferase (EC 2.1.1.151), encoded by peg.2090.
- S-Adenosyl-L-methionine + Precorrin 3B <=> S-Adenosyl-homocysteine + 2 H+ + Precorrin 4 in the cytosol. S-Adenosyl-L-methionine:precorrin-3B C17-methyltransferase (EC 2.1.1.131), encoded by peg.2089.
- S-Adenosyl-L-methionine + Cobalt-precorrin 5B <=> S-Adenosyl-homocysteine + H+ + Cobalt-precorrin 6 in the cytosol. rxn07587 (EC 2.1.1.195), encoded by peg.2084.
- 2 S-Adenosyl-L-methionine + Precorrin 6B <=> CO2 + 2 S-Adenosyl-homocysteine + 2 H+ + Precorrin 8 in the cytosol. S-Adenosyl-L-methionine:1-precorrin-6Y C5,15-methyltransferase (EC 2.1.1.132), encoded by peg.2087.
- S-Adenosyl-L-methionine + Precorrin 4 <=> S-Adenosyl-homocysteine + H+ + Precorrin 5 in the cytosol. S-adenosyl-L-methionine:precorrin-4 C11 methyltransferase (EC 2.1.1.133), encoded by peg.2085.
- S-Adenosyl-L-methionine + Cobalt-precorrin 3 <=> S-Adenosyl-homocysteine + H+ + Cobalt-precorrin 4 in the cytosol. precorrin-3B C17-methyltransferase (EC 2.1.1.131), encoded by peg.2089.
- H+ + Precorrin 8 <=> Hydrogenobyrinate in the cytosol. Precorrin 8X 11,12-methylmutase (EC 5.4.1.2), encoded by peg.2091.
- H2O + 2 ATP + 2 L-Glutamine + Hydrogenobyrinate <=> 2 ADP + PPi + 2 L-Glutamate + Hydrogenobyrinate diamide in the cytosol. Hydrogenobyrinate  <=> Hydrogenobyrinate a,c diamide, encoded by peg.2082.
- 2 H2O + 2 ATP + 2 L-Glutamine + Cobyrinate <=> 2 ADP + 2 Phosphate + 2 L-Glutamate + 2 H+ + Cob(II)yrinate diamide in the cytosol. rxn06979 (EC 6.3.1.-), encoded by peg.2082.
- FMNH2 + 2 Cob(II)yrinate diamide <=> FMN + 2 H+ + 2 Cob(I)yrinate diamide in the cytosol. cob(II)yrinic acid-a,c-diamide:FMN oxidoreductase (EC 1.16.8.1), encoded by peg.2702.
- H2O + ATP + Co2+ + Hydrogenobyrinate diamide <=> ADP + Phosphate + 2 H+ + Cob(II)yrinate diamide in the cytosol. cobaltochelatase (EC 6.6.1.2), encoded by (peg.4193) or (peg.4194).
- NADPH + H+ + Cobalt-precorrin 6 <=> NADP + Cobalt-precorrin 6B in the cytosol. precorrin-6A reductase (EC 1.3.1.54), encoded by peg.2088.
- Cobalt-precorrin 8 <=> Cobyrinate in the cytosol. precorrin-8X methylmutase (EC 5.4.1.2), encoded by peg.2091.
- 0.5 O2 + Precorrin 3A <=> Precorrin 3B in the cytosol. Precorrin 3A + Oxygen <=> Precorrin 3B, encoded by peg.2092.

Subsystem: Coenzyme B12 biosynthesis